model_delbrueckii_curado (saranicolesousa/S4WC): Nitrogen metabolism
Organism: an organism or community that the file does not name
3 reactions and 1 gene.
The model file names no subsystems; reactions are grouped by the subsystem or pathway that their identifiers have in BiGG, VMH, KEGG or MetaCyc, so a group may be only a fragment of its pathway.

- CO2 + H2O <=> H+ + hydrogencarbonate in the cytosol. carbonate hydro-lyase (carbon-dioxide-forming) (4.2.1.1), encoded by CCE91276. KEGG R10092.
- CO2 + H2O <=> H+ + hydrogencarbonate in the mitochondrion. carbonate hydro-lyase (carbon-dioxide-forming) (4.2.1.1), encoded by CCE91276. KEGG R10092.
- CO2 + H2O <=> H+ + hydrogencarbonate in the nucleus. carbonate hydro-lyase (carbon-dioxide-forming) (4.2.1.1), encoded by CCE91276. KEGG R10092.